One subsystem of AGORA2 Helicobacter pylori P12, a genome-scale metabolic model of Helicobacter pylori P12, version 2.01: 5 reactions and 7 genes.
Reactions are grouped by the subsystem they have in other AGORA2 strains.

1. Arginase, EC 3.5.3.1
   L-arginine + H2O → Ornithine + Urea  (cytoplasm)
   Genes: HPP12_RS07755 or WP_000604410.1

2. Glycine Amidinotransferase, Cytosolic, EC 2.1.4.1
   L-arginine + Glycine ⇌ guanidinoacetic acid + Ornithine  (cytoplasm)
   Genes: WP_001155098.1 or HPP12_RS07530

3. Ornithine Decarboxylase, EC 4.1.1.17
   H+ + Ornithine → CO2 + Putrescine  (cytoplasm)
   Genes: WP_000483639.1 or HPP12_RS01500

4. Spermidine Synthase, EC 2.5.1.16
   S-Adenosylmethioninamine + Putrescine → 5-Methylthioadenosine + H+ + Spermidine  (cytoplasm)
   Genes: HPP12_RS04265

5. L-Glutamate 5-Semialdehyde Dehydratase (Spontaneous)
   L-Glutamate 5-semialdehyde → 1-Pyrroline-5-carboxylate + H2O + H+  (cytoplasm)

Subsystem: Urea cycle